A KEGG organism pathway
Organism: Propionibacterium freudenreichii subsp. freudenreichii DSM 20271 (Prokaryotes > Bacteria > Actinomycetota > Propionibacterium)
Derived from the reference map by orthology, which does not show that the pathway is active here.

Reactions:
  Daidzin => Daidzein. Daidzin + H2O <=> Daidzein + beta-D-Glucose (R13051, EC 3.2.1.21). Catalysed by beta-glucosidase: RM25_0248.
  Genistin => Genistein. Genistin + H2O <=> Genistein + beta-D-Glucose (R13052, EC 3.2.1.21). Catalysed by beta-glucosidase: RM25_0248.
  Isoquercitrin => Quercetin. Isoquercitrin + H2O <=> Quercetin + beta-D-Glucose (R13065, EC 3.2.1.21). Catalysed by beta-glucosidase: RM25_0248.
  Naringenin 7-O-beta-D-glucoside => Naringenin. Naringenin 7-O-beta-D-glucoside + H2O <=> Naringenin + beta-D-Glucose (R13081, EC 3.2.1.21). Catalysed by beta-glucosidase: RM25_0248.

Name of this pathway: Degradation of flavonoids - Propionibacterium freudenreichii subsp. freudenreichii DSM 20271
KEGG pathway pfre00946
Class: Metabolism > Biosynthesis of other secondary metabolites
